AGORA 1.03 Bacillus mycoides DSM 2048: Pyrimidine synthesis
Organism: Bacillus mycoides DSM 2048
24 reactions and 19 genes.

- 2 ATP + L-glutamine + Water + Bicarbonate → 2 ADP + Carbamoyl phosphate + L-glutamate(1-) + 2 proton + hydrogenphosphate in the cytosol. Carbamoyl-Phosphate Synthase (Glutamine-Hydrolysing) (EC 6.3.5.5), encoded by 526997.3.peg.4005 or 526997.3.peg.4006.
- L-aspartate(1-) + Carbamoyl phosphate → N-Carbamoyl-L-aspartate + proton + hydrogenphosphate in the cytosol. aspartate carbamoyltransferase (EC 2.1.3.2), encoded by 526997.3.peg.4003.
- (S)-dihydroorotate + Water ⇌ N-Carbamoyl-L-aspartate + proton in the cytosol. Dihydroorotase (EC 3.5.2.3), encoded by 526997.3.peg.4004.
- ATP + L-glutamine + Water + UTP → ADP + CTP + L-glutamate(1-) + 2 proton + hydrogenphosphate in the cytosol. CTP Synthase (Glutamine) (EC 6.3.4.2), encoded by 526997.3.peg.5521.
- (S)-dihydroorotate + Ubiquinone-8 → Orotate + Ubiquinol-8 in the cytosol. dihydoorotic acid dehydrogenase (quinone8), encoded by 526997.3.peg.4007 or 526997.3.peg.4008.
- Orotate + 5-Phospho-alpha-D-ribose 1-diphosphate → Orotidine 5-phosphate + Diphosphate in the cytosol. Orotidine-5-phosphate pyrophosphate phosphoribosyltransferase, encoded by 526997.3.peg.4010.
- proton + Orotidine 5-phosphate → carbon dioxide + UMP in the cytosol. Orotidine-5-Phosphate Decarboxylase (EC 4.1.1.23), encoded by 526997.3.peg.4009.
- (S)-dihydroorotate + Menaquinone 8 → Menaquinol 8 + Orotate in the cytosol. dihydroorotic acid (menaquinone-8), encoded by 526997.3.peg.4007 or 526997.3.peg.4008.
- GTP + Thymidine → dTMP + GDP + proton in the cytosol. thymidine kinase GTPThymidine, no gene assigned.
- ATP + Uridine → ADP + proton + UMP in the cytosol. Uridine Kinase (ATP:Uridine) (EC 2.7.1.213, 2.7.1.48), encoded by g.2087.peg.4648 or (g.2087.peg.2050 or g.2087.peg.2668).
- Cytidine + dCTP → CMP + dCDP + proton in the cytosol. cytidine kinase (dCTP:Cytidine), encoded by g.2087.peg.4648.
- Cytidine + dUTP → CMP + dUDP + proton in the cytosol. cytidine kinase (dUTP:Cytidine), encoded by g.2087.peg.4648.
- Cytidine + dATP → CMP + dADP + proton in the cytosol. cytidine kinase (dATP:Cytidine), encoded by g.2087.peg.4648.
- Cytidine + dGTP → CMP + dGDP + proton in the cytosol. cytidine kinase (dGTP:Cytidine), encoded by g.2087.peg.4648.
- Cytidine + dTTP → CMP + dTDP + proton in the cytosol. cytidine kinase (dTTP:Cytidine), encoded by g.2087.peg.4648.
- GTP + Uridine → GDP + proton + UMP in the cytosol. uridine kinase (GTP:Uridine) (EC 2.7.1.48), encoded by g.2087.peg.4648 or (g.2087.peg.2050 or g.2087.peg.2668).
- ITP(3-) + Uridine → proton + IDP(3-) + UMP in the cytosol. Urik3 (EC 2.7.1.48), encoded by g.2087.peg.4648 or (g.2087.peg.2668 or g.2087.peg.2050).
- Uridine + UTP → proton + UDP + UMP in the cytosol. uridine kinase (UTP:Uridine), encoded by g.2087.peg.4648.
- dCTP + Uridine → dCDP + proton + UMP in the cytosol. uridine kinase (dCTP:Uridine), encoded by g.2087.peg.4648.
- dUTP + Uridine → dUDP + proton + UMP in the cytosol. uridine kinase (dUTP:Uridine), encoded by g.2087.peg.4648.
- dATP + Uridine → dADP + proton + UMP in the cytosol. uridine kinase (dATP:Uridine), encoded by g.2087.peg.4648.
- dGTP + Uridine → dGDP + proton + UMP in the cytosol. uridine kinase (dGTP:Uridine), encoded by g.2087.peg.4648.
- dTTP + Uridine → dTDP + proton + UMP in the cytosol. uridine kinase (dTTP:Uridine), encoded by g.2087.peg.4648.
- alpha-D-Ribose 5-phosphate + uracil ⇌ Water + Pseudouridine 5-phosphate in the cytosol. yUMP synthetase, encoded by (g.2087.peg.3872 and (g.2087.peg.1767 or g.2087.peg.4997 or g.2087.peg.1615)) or (unknown gene and g.2087.peg.411 and unknown genes and g.2087.peg.4146 and g.2087.peg.3011).

Genes: 526997.3.peg.4003, 526997.3.peg.4005, 526997.3.peg.4006, 526997.3.peg.5521, 526997.3.peg.4007, 526997.3.peg.4008, 526997.3.peg.4004, 526997.3.peg.4009, 526997.3.peg.4010, g.2087.peg.4648, g.2087.peg.2050, g.2087.peg.2668, g.2087.peg.3872, g.2087.peg.1767, g.2087.peg.4997, g.2087.peg.1615, g.2087.peg.411, g.2087.peg.4146, g.2087.peg.3011